Organism: Homo sapiens

## Associated metabolites
PA(i-16:0/20:5(5Z,8Z,11Z,14Z,16E)-OH(18)); PA(i-16:0/20:5(5Z,8Z,11Z,14Z,16E)-OH(18R)); PA(i-16:0/20:5(6E,8Z,11Z,14Z,17Z)-OH(5)); PA(i-16:0/20:5(7Z,9Z,11E,13E,17Z)-3OH(5,6,15)); PA(i-16:0/22:5(4Z,7Z,10Z,13Z,19Z)-O(16,17)); PA(i-16:0/22:6(4Z,7Z,10Z,12E,16Z,19Z)-OH(14)); PA(i-16:0/22:6(4Z,7Z,10Z,13E,15E,19Z)-OH(17)); PA(i-16:0/22:6(4Z,7Z,11E,13Z,15E,19Z)-2OH(10S,17)); PA(i-16:0/22:6(4Z,8Z,10Z,13Z,16Z,19Z)-OH(7)); PA(i-16:0/22:6(5Z,7Z,10Z,13Z,16Z,19Z)-OH(4)); PA(i-16:0/22:6(5Z,8E,10Z,13Z,15E,19Z)-2OH(7S, 17S)); PA(i-16:0/5-iso PGF2VI); PA(i-16:0/6 keto-PGF1alpha); PA(i-16:0/LTE4); PA(i-16:0/PGD1); PA(i-16:0/PGD2); PA(i-16:0/PGE1); PA(i-16:0/PGE2); PA(i-16:0/PGF1alpha); PA(i-16:0/PGF2alpha); PA(i-16:0/PGJ2); PA(i-16:0/TXB2); PA(i-17:0/18:1(12Z)-2OH(9,10)); PA(i-17:0/18:1(12Z)-O(9S,10R)); PA(i-17:0/18:1(9Z)-O(12,13)); PA(i-17:0/18:2(10E,12Z)+=O(9)); PA(i-17:0/18:2(9Z,11E)+=O(13)); PA(i-17:0/18:3(10,12,15)-OH(9)); PA(i-17:0/18:3(9,11,15)-OH(13)); PA(i-17:0/20:3(5Z,11Z,14Z)-O(8,9)); PA(i-17:0/20:3(5Z,8Z,11Z)-O(14R,15S)); PA(i-17:0/20:3(5Z,8Z,14Z)-O(11S,12R)); PA(i-17:0/20:3(6,8,11)-OH(5)); PA(i-17:0/20:3(8Z,11Z,14Z)-2OH(5,6)); PA(i-17:0/20:3(8Z,11Z,14Z)-O(5,6)); PA(i-17:0/20:4(5E,8Z,12Z,14Z)-OH(11R)); PA(i-17:0/20:4(5Z,7E,11Z,14Z)-OH(9)); PA(i-17:0/20:4(5Z,8Z,10E,14Z)-OH(12S)); PA(i-17:0/20:4(5Z,8Z,11Z,13E)+=O(15)); PA(i-17:0/20:4(5Z,8Z,11Z,13E)-OH(15S)); PA(i-17:0/20:4(5Z,8Z,11Z,14Z)-OH(16R)); PA(i-17:0/20:4(5Z,8Z,11Z,14Z)-OH(17)); PA(i-17:0/20:4(5Z,8Z,11Z,14Z)-OH(18R)); PA(i-17:0/20:4(5Z,8Z,11Z,14Z)-OH(19S)); PA(i-17:0/20:4(5Z,8Z,11Z,14Z)-OH(20)); PA(i-17:0/20:4(6E,8Z,11Z,13E)-2OH(5S,15S)); PA(i-17:0/20:4(6E,8Z,11Z,14Z)+=O(5)); PA(i-17:0/20:4(6E,8Z,11Z,14Z)-OH(5S)); PA(i-17:0/20:4(6Z,8E,10E,14Z)-2OH(5S,12R)); PA(i-17:0/20:4(7E,9E,11Z,13E)-3OH(5S,6R,15S)); PA(i-17:0/20:4(8Z,11Z,14Z,17Z)-2OH(5S,6R)); PA(i-17:0/20:5(5Z,8Z,10E,14Z,17Z)-OH(12)); PA(i-17:0/20:5(5Z,8Z,11Z,14Z,16E)-OH(18)); PA(i-17:0/20:5(5Z,8Z,11Z,14Z,16E)-OH(18R)); PA(i-17:0/20:5(6E,8Z,11Z,14Z,17Z)-OH(5)); PA(i-17:0/20:5(7Z,9Z,11E,13E,17Z)-3OH(5,6,15)); PA(i-17:0/22:5(4Z,7Z,10Z,13Z,19Z)-O(16,17)); PA(i-17:0/22:6(4Z,7Z,10Z,12E,16Z,19Z)-OH(14)); PA(i-17:0/22:6(4Z,7Z,10Z,13E,15E,19Z)-OH(17)); PA(i-17:0/22:6(4Z,7Z,11E,13Z,15E,19Z)-2OH(10S,17)); PA(i-17:0/22:6(5Z,7Z,10Z,13Z,16Z,19Z)-OH(4)); PA(i-17:0/22:6(5Z,8E,10Z,13Z,15E,19Z)-2OH(7S, 17S)); PA(i-17:0/5-iso PGF2VI); PA(i-17:0/6 keto-PGF1alpha); PA(i-17:0/LTE4); PA(i-17:0/PGD1); PA(i-17:0/PGD2); PA(i-17:0/PGE1); PA(i-17:0/PGE2); PA(i-17:0/PGF1alpha); PA(i-17:0/PGF2alpha); PA(i-17:0/PGJ2); PA(i-17:0/TXB2); PA(i-18:0/18:1(12Z)-2OH(9,10)); PA(i-18:0/18:1(12Z)-O(9S,10R)); PA(i-18:0/18:1(9Z)-O(12,13)); PA(i-18:0/18:2(10E,12Z)+=O(9)); PA(i-18:0/18:2(9Z,11E)+=O(13)); PA(i-18:0/18:3(10,12,15)-OH(9)); PA(i-18:0/18:3(9,11,15)-OH(13)); PA(i-18:0/20:3(5Z,11Z,14Z)-O(8,9)); PA(i-18:0/20:3(5Z,8Z,11Z)-O(14R,15S)); PA(i-18:0/20:3(5Z,8Z,14Z)-O(11S,12R)); PA(i-18:0/20:3(6,8,11)-OH(5)); PA(i-18:0/20:3(8Z,11Z,14Z)-2OH(5,6)); PA(i-18:0/20:3(8Z,11Z,14Z)-O(5,6)); PA(i-18:0/20:4(5E,8Z,12Z,14Z)-OH(11R)); PA(i-18:0/20:4(5Z,7E,11Z,14Z)-OH(9)); PA(i-18:0/20:4(5Z,8Z,10E,14Z)-OH(12S)); PA(i-18:0/20:4(5Z,8Z,11Z,13E)+=O(15)); PA(i-18:0/20:4(5Z,8Z,11Z,13E)-OH(15S)); PA(i-18:0/20:4(5Z,8Z,11Z,14Z)-OH(16R)); PA(i-18:0/20:4(5Z,8Z,11Z,14Z)-OH(17)); PA(i-18:0/20:4(5Z,8Z,11Z,14Z)-OH(18R)); PA(i-18:0/20:4(5Z,8Z,11Z,14Z)-OH(19S)); PA(i-18:0/20:4(5Z,8Z,11Z,14Z)-OH(20)); PA(i-18:0/20:4(6E,8Z,11Z,13E)-2OH(5S,15S)); PA(i-18:0/20:4(6E,8Z,11Z,14Z)+=O(5)); PA(i-18:0/20:4(6E,8Z,11Z,14Z)-OH(5S)); PA(i-18:0/20:4(6Z,8E,10E,14Z)-2OH(5S,12R)); PA(i-18:0/20:4(7E,9E,11Z,13E)-3OH(5S,6R,15S)); PA(i-18:0/20:4(8Z,11Z,14Z,17Z)-2OH(5S,6R)); PA(i-18:0/20:5(5Z,8Z,10E,14Z,17Z)-OH(12)); PA(i-18:0/20:5(5Z,8Z,11Z,14Z,16E)-OH(18)); PA(i-18:0/20:5(5Z,8Z,11Z,14Z,16E)-OH(18R)); PA(i-18:0/20:5(6E,8Z,11Z,14Z,17Z)-OH(5)); PA(i-18:0/20:5(7Z,9Z,11E,13E,17Z)-3OH(5,6,15)); PA(i-18:0/22:5(4Z,7Z,10Z,13Z,19Z)-O(16,17)); PA(i-18:0/22:6(4Z,7Z,10Z,12E,16Z,19Z)-OH(14)); PA(i-18:0/22:6(4Z,7Z,10Z,13E,15E,19Z)-OH(17)); PA(i-18:0/22:6(4Z,7Z,11E,13Z,15E,19Z)-2OH(10S,17)); PA(i-18:0/22:6(4Z,8Z,10Z,13Z,16Z,19Z)-OH(7)); PA(i-18:0/22:6(5Z,7Z,10Z,13Z,16Z,19Z)-OH(4)); PA(i-18:0/22:6(5Z,8E,10Z,13Z,15E,19Z)-2OH(7S, 17S)); PA(i-18:0/5-iso PGF2VI); PA(i-18:0/6 keto-PGF1alpha); PA(i-18:0/LTE4); PA(i-18:0/PGD1); PA(i-18:0/PGD2); PA(i-18:0/PGE1); PA(i-18:0/PGE2); PA(i-18:0/PGF1alpha); PA(i-18:0/PGF2alpha); PA(i-18:0/PGJ2); PA(i-18:0/TXB2); PA(i-19:0/18:1(12Z)-2OH(9,10)); PA(i-19:0/18:1(12Z)-O(9S,10R)); PA(i-19:0/18:1(9Z)-O(12,13)); PA(i-19:0/18:2(10E,12Z)+=O(9)); PA(i-19:0/18:2(9Z,11E)+=O(13)); PA(i-19:0/18:3(10,12,15)-OH(9)); PA(i-19:0/18:3(9,11,15)-OH(13)); PA(i-19:0/20:0); PA(i-19:0/20:3(5Z,11Z,14Z)-O(8,9)); PA(i-19:0/20:3(5Z,8Z,11Z)-O(14R,15S)); PA(i-19:0/20:3(5Z,8Z,14Z)-O(11S,12R)); PA(i-19:0/20:3(6,8,11)-OH(5)); PA(i-19:0/20:3(8Z,11Z,14Z)-2OH(5,6)); PA(i-19:0/20:3(8Z,11Z,14Z)-O(5,6)); PA(i-19:0/20:4(5E,8Z,12Z,14Z)-OH(11R)); PA(i-19:0/20:4(5Z,7E,11Z,14Z)-OH(9)); PA(i-19:0/20:4(5Z,8Z,10E,14Z)-OH(12S)); PA(i-19:0/20:4(5Z,8Z,11Z,13E)+=O(15)); PA(i-19:0/20:4(5Z,8Z,11Z,13E)-OH(15S)); PA(i-19:0/20:4(5Z,8Z,11Z,14Z)-OH(16R)); PA(i-19:0/20:4(5Z,8Z,11Z,14Z)-OH(17)); PA(i-19:0/20:4(5Z,8Z,11Z,14Z)-OH(18R)); PA(i-19:0/20:4(5Z,8Z,11Z,14Z)-OH(19S)); PA(i-19:0/20:4(5Z,8Z,11Z,14Z)-OH(20)); PA(i-19:0/20:4(6E,8Z,11Z,13E)-2OH(5S,15S)); PA(i-19:0/20:4(6E,8Z,11Z,14Z)+=O(5)); PA(i-19:0/20:4(6E,8Z,11Z,14Z)-OH(5S)); PA(i-19:0/20:4(6Z,8E,10E,14Z)-2OH(5S,12R)); PA(i-19:0/20:4(7E,9E,11Z,13E)-3OH(5S,6R,15S)); PA(i-19:0/20:4(8Z,11Z,14Z,17Z)-2OH(5S,6R)); PA(i-19:0/20:5(5Z,8Z,10E,14Z,17Z)-OH(12)); PA(i-19:0/20:5(5Z,8Z,11Z,14Z,16E)-OH(18)); PA(i-19:0/20:5(5Z,8Z,11Z,14Z,16E)-OH(18R)); PA(i-19:0/20:5(6E,8Z,11Z,14Z,17Z)-OH(5)); PA(i-19:0/20:5(7Z,9Z,11E,13E,17Z)-3OH(5,6,15)); PA(i-19:0/21:0); PA(i-19:0/22:0); PA(i-19:0/22:5(4Z,7Z,10Z,13Z,19Z)-O(16,17)); PA(i-19:0/22:6(4Z,7Z,10Z,12E,16Z,19Z)-OH(14)); PA(i-19:0/22:6(4Z,7Z,10Z,13E,15E,19Z)-OH(17)); PA(i-19:0/22:6(4Z,7Z,11E,13Z,15E,19Z)-2OH(10S,17)); PA(i-19:0/22:6(4Z,8Z,10Z,13Z,16Z,19Z)-OH(7)); PA(i-19:0/22:6(5Z,7Z,10Z,13Z,16Z,19Z)-OH(4)); PA(i-19:0/22:6(5Z,8E,10Z,13Z,15E,19Z)-2OH(7S, 17S)); PA(i-19:0/5-iso PGF2VI); PA(i-19:0/6 keto-PGF1alpha); PA(i-19:0/a-21:0); PA(i-19:0/a-25:0); PA(i-19:0/i-19:0); PA(i-19:0/i-20:0); PA(i-19:0/i-21:0); PA(i-19:0/i-22:0); PA(i-19:0/i-24:0); PA(i-19:0/LTE4); PA(i-19:0/PGD1); PA(i-19:0/PGD2); PA(i-19:0/PGE1); PA(i-19:0/PGE2); PA(i-19:0/PGF1alpha); PA(i-19:0/PGF2alpha); PA(i-19:0/PGJ2); PA(i-19:0/TXB2); PA(i-20:0/10:0); PA(i-20:0/12:0); PA(i-20:0/13:0); PA(i-20:0/14:0); PA(i-20:0/15:0); PA(i-20:0/16:0); PA(i-20:0/17:0); PA(i-20:0/18:0); PA(i-20:0/18:1(12Z)-2OH(9,10)); PA(i-20:0/18:1(12Z)-O(9S,10R)); PA(i-20:0/18:1(9Z)-O(12,13)); PA(i-20:0/18:2(10E,12Z)+=O(9)); PA(i-20:0/18:2(9Z,11E)+=O(13)); PA(i-20:0/18:3(10,12,15)-OH(9)); PA(i-20:0/18:3(9,11,15)-OH(13)); PA(i-20:0/19:0); PA(i-20:0/20:0); PA(i-20:0/20:3(5Z,11Z,14Z)-O(8,9)); PA(i-20:0/20:3(5Z,8Z,11Z)-O(14R,15S)); PA(i-20:0/20:3(5Z,8Z,14Z)-O(11S,12R)); PA(i-20:0/20:3(6,8,11)-OH(5)); PA(i-20:0/20:3(8Z,11Z,14Z)-2OH(5,6)); PA(i-20:0/20:3(8Z,11Z,14Z)-O(5,6)); PA(i-20:0/20:4(5E,8Z,12Z,14Z)-OH(11R)); PA(i-20:0/20:4(5Z,7E,11Z,14Z)-OH(9)); PA(i-20:0/20:4(5Z,8Z,10E,14Z)-OH(12S)); PA(i-20:0/20:4(5Z,8Z,11Z,13E)+=O(15)); PA(i-20:0/20:4(5Z,8Z,11Z,13E)-OH(15S)); PA(i-20:0/20:4(5Z,8Z,11Z,14Z)-OH(16R)); PA(i-20:0/20:4(5Z,8Z,11Z,14Z)-OH(17)); PA(i-20:0/20:4(5Z,8Z,11Z,14Z)-OH(18R)); PA(i-20:0/20:4(5Z,8Z,11Z,14Z)-OH(19S)); PA(i-20:0/20:4(5Z,8Z,11Z,14Z)-OH(20)); PA(i-20:0/20:4(6E,8Z,11Z,13E)-2OH(5S,15S)); PA(i-20:0/20:4(6E,8Z,11Z,14Z)+=O(5)); PA(i-20:0/20:4(6E,8Z,11Z,14Z)-OH(5S)); PA(i-20:0/20:4(6Z,8E,10E,14Z)-2OH(5S,12R)); PA(i-20:0/20:4(7E,9E,11Z,13E)-3OH(5S,6R,15S)); PA(i-20:0/20:4(8Z,11Z,14Z,17Z)-2OH(5S,6R)); PA(i-20:0/20:5(5Z,8Z,10E,14Z,17Z)-OH(12)); PA(i-20:0/20:5(5Z,8Z,11Z,14Z,16E)-OH(18)); PA(i-20:0/20:5(5Z,8Z,11Z,14Z,16E)-OH(18R)); PA(i-20:0/20:5(6E,8Z,11Z,14Z,17Z)-OH(5)); PA(i-20:0/20:5(7Z,9Z,11E,13E,17Z)-3OH(5,6,15)); PA(i-20:0/21:0); PA(i-20:0/22:0); PA(i-20:0/22:5(4Z,7Z,10Z,13Z,19Z)-O(16,17)); PA(i-20:0/22:6(4Z,7Z,10Z,12E,16Z,19Z)-OH(14)); PA(i-20:0/22:6(4Z,7Z,10Z,13E,15E,19Z)-OH(17)); PA(i-20:0/22:6(4Z,7Z,11E,13Z,15E,19Z)-2OH(10S,17)); PA(i-20:0/22:6(4Z,8Z,10Z,13Z,16Z,19Z)-OH(7)); PA(i-20:0/22:6(5Z,7Z,10Z,13Z,16Z,19Z)-OH(4)); PA(i-20:0/22:6(5Z,8E,10Z,13Z,15E,19Z)-2OH(7S, 17S)); PA(i-20:0/5-iso PGF2VI); PA(i-20:0/6 keto-PGF1alpha); PA(i-20:0/8:0); PA(i-20:0/a-13:0); PA(i-20:0/a-15:0); PA(i-20:0/a-17:0); PA(i-20:0/a-21:0); PA(i-20:0/a-25:0); PA(i-20:0/i-12:0); PA(i-20:0/i-13:0); PA(i-20:0/i-14:0); PA(i-20:0/i-15:0); PA(i-20:0/i-16:0); PA(i-20:0/i-17:0); PA(i-20:0/i-18:0); PA(i-20:0/i-19:0); PA(i-20:0/i-20:0); PA(i-20:0/i-21:0); PA(i-20:0/i-22:0); PA(i-20:0/i-24:0); PA(i-20:0/LTE4); PA(i-20:0/PGD1); PA(i-20:0/PGD2); PA(i-20:0/PGE1); PA(i-20:0/PGE2); PA(i-20:0/PGF1alpha); PA(i-20:0/PGF2alpha); PA(i-20:0/PGJ2); PA(i-20:0/TXB2); PA(i-21:0/10:0); PA(i-21:0/12:0); PA(i-21:0/13:0); PA(i-21:0/14:0); PA(i-21:0/15:0); PA(i-21:0/16:0); PA(i-21:0/17:0); PA(i-21:0/18:0); PA(i-21:0/18:1(12Z)-2OH(9,10)); PA(i-21:0/18:1(12Z)-O(9S,10R)); PA(i-21:0/18:1(9Z)-O(12,13)); PA(i-21:0/18:2(10E,12Z)+=O(9)); PA(i-21:0/18:2(9Z,11E)+=O(13)); PA(i-21:0/18:3(10,12,15)-OH(9)); PA(i-21:0/18:3(9,11,15)-OH(13)); PA(i-21:0/19:0); PA(i-21:0/20:0); PA(i-21:0/20:3(5Z,11Z,14Z)-O(8,9)); PA(i-21:0/20:3(5Z,8Z,11Z)-O(14R,15S)); PA(i-21:0/20:3(5Z,8Z,14Z)-O(11S,12R)); PA(i-21:0/20:3(6,8,11)-OH(5)); PA(i-21:0/20:3(8Z,11Z,14Z)-2OH(5,6)); PA(i-21:0/20:3(8Z,11Z,14Z)-O(5,6)); PA(i-21:0/20:4(5E,8Z,12Z,14Z)-OH(11R)); PA(i-21:0/20:4(5Z,7E,11Z,14Z)-OH(9)); PA(i-21:0/20:4(5Z,8Z,10E,14Z)-OH(12S)); PA(i-21:0/20:4(5Z,8Z,11Z,13E)+=O(15)); PA(i-21:0/20:4(5Z,8Z,11Z,13E)-OH(15S)); PA(i-21:0/20:4(5Z,8Z,11Z,14Z)-OH(16R)); PA(i-21:0/20:4(5Z,8Z,11Z,14Z)-OH(17)); PA(i-21:0/20:4(5Z,8Z,11Z,14Z)-OH(18R)); PA(i-21:0/20:4(5Z,8Z,11Z,14Z)-OH(19S)); PA(i-21:0/20:4(5Z,8Z,11Z,14Z)-OH(20)); PA(i-21:0/20:4(6E,8Z,11Z,13E)-2OH(5S,15S)); PA(i-21:0/20:4(6E,8Z,11Z,14Z)+=O(5)); PA(i-21:0/20:4(6E,8Z,11Z,14Z)-OH(5S)); PA(i-21:0/20:4(6Z,8E,10E,14Z)-2OH(5S,12R)); PA(i-21:0/20:4(7E,9E,11Z,13E)-3OH(5S,6R,15S)); PA(i-21:0/20:4(8Z,11Z,14Z,17Z)-2OH(5S,6R)); PA(i-21:0/20:5(5Z,8Z,10E,14Z,17Z)-OH(12)); PA(i-21:0/20:5(5Z,8Z,11Z,14Z,16E)-OH(18)); PA(i-21:0/20:5(5Z,8Z,11Z,14Z,16E)-OH(18R)); PA(i-21:0/20:5(6E,8Z,11Z,14Z,17Z)-OH(5)); PA(i-21:0/20:5(7Z,9Z,11E,13E,17Z)-3OH(5,6,15)); PA(i-21:0/21:0); PA(i-21:0/22:0); PA(i-21:0/22:5(4Z,7Z,10Z,13Z,19Z)-O(16,17)); PA(i-21:0/22:6(4Z,7Z,10Z,12E,16Z,19Z)-OH(14)); PA(i-21:0/22:6(4Z,7Z,10Z,13E,15E,19Z)-OH(17)); PA(i-21:0/22:6(4Z,7Z,11E,13Z,15E,19Z)-2OH(10S,17)); PA(i-21:0/22:6(4Z,8Z,10Z,13Z,16Z,19Z)-OH(7)); PA(i-21:0/22:6(5Z,7Z,10Z,13Z,16Z,19Z)-OH(4)); PA(i-21:0/22:6(5Z,8E,10Z,13Z,15E,19Z)-2OH(7S, 17S)); PA(i-21:0/5-iso PGF2VI); PA(i-21:0/6 keto-PGF1alpha)

## Gene Ontology
Component: cell part; membrane; membrane part; intrinsic to membrane; integral to membrane
Function: ion binding; cation binding; metal ion binding; binding; catalytic activity; hydrolase activity; nucleoside binding; purine nucleoside binding; adenyl nucleotide binding; adenyl ribonucleotide binding; atp binding; magnesium ion binding; transporter activity; substrate-specific transporter activity; hydrolase activity, acting on acid anhydrides; transmembrane transporter activity; substrate-specific transmembrane transporter activity; ion transmembrane transporter activity; lipid transporter activity; phospholipid transporter activity; phospholipid-translocating atpase activity; atpase activity, coupled to transmembrane movement of ions; atpase activity, coupled to transmembrane movement of ions, phosphorylative mechanism; hydrolase activity, acting on acid anhydrides, catalyzing transmembrane movement of substances
Process: metabolic process; nitrogen compound metabolic process; cellular nitrogen compound metabolic process; nucleobase, nucleoside, nucleotide and nucleic acid metabolic process; nucleobase, nucleoside and nucleotide metabolic process; nucleoside phosphate metabolic process; nucleotide metabolic process; purine nucleotide metabolic process; purine nucleotide biosynthetic process; purine nucleoside triphosphate biosynthetic process; purine ribonucleoside triphosphate biosynthetic process; establishment of localization; transport; lipid transport; phospholipid transport; atp biosynthetic process

## References
PMID 14702039, PMID 16572171, PMID 11853319

Protein: Probable phospholipid-transporting ATPase IM (gene ATP8B4, UniProt Q8TF62, HMDBP01463, locus 15q21.2); also called ATPase class I type 8B member 4 (part 22 of 22)